Lactobacillus rhamnosus strain Lrh9 (Tjmoutinho/Lactobacillus): Glycerophospholipid metabolism
Organism: Lacticaseibacillus rhamnosus
10 reactions and 9 genes.
The model file names no subsystems; reactions are grouped by the subsystem or pathway that their identifiers have in BiGG, VMH, KEGG or MetaCyc, so a group may be only a fragment of its pathway.

1. sn-Glycero-3-phosphocholine glycerophosphohydrolase (rxn00758_c), EC 3.1.4.2, 3.1.4.46
   H2O + Glycerophosphocholine → H+ + Glycerol-3-phosphate + Choline  (cytosol)
   Genes: 47715_._150_._peg_._2631 or 47715_._150_._peg_._2837 or 47715_._150_._peg_._807

2. sn-Glycerol-3-phosphate:NADP+ 2-oxidoreductase (rxn00612_c), EC 1.1.1.94
   NADP + Glycerol-3-phosphate ⇌ NADPH + H+ + Glycerone-phosphate  (cytosol)
   Genes: 47715_._150_._peg_._498 or 47715_._150_._peg_._498

3. sn-Glycerol-3-phosphate:NAD+ 2-oxidoreductase (rxn00611_c), EC 1.1.1.8, 1.1.1.94
   NAD + Glycerol-3-phosphate ⇌ NADH + H+ + Glycerone-phosphate  (cytosol)
   Genes: 47715_._150_._peg_._498 or 47715_._150_._peg_._498

4. Acyl-CoA:glycerone-phosphate O-acyltransferase (rxn05919_c), EC 2.3.1.42
   Glycerone-phosphate + Acyl-CoA ⇌ CoA + Acylglycerone phosphate  (cytosol)
   Genes: 47715_._150_._peg_._1381

5. sn-Glycerol-3-phosphate:(acceptor) 2-oxidoreductase (rxn00616_c), EC 1.1.5.3, 1.1.99.5
   FAD + H+ + Glycerol-3-phosphate ⇌ Glycerone-phosphate + FADH2  (cytosol)
   Genes: 47715_._150_._peg_._1835

6. sn-Glycero-3-phosphoethanolamine glycerophosphohydrolase (rxn01073_c), EC 3.1.4.2, 3.1.4.46
   H2O + Glycerophosphoethanolamine ⇌ H+ + Glycerol-3-phosphate + Aminoethanol  (cytosol)
   Genes: 47715_._150_._peg_._2631 or 47715_._150_._peg_._2837 or 47715_._150_._peg_._807

7. CTP:sn-glycerol-3-phosphate cytidylyltransferase (rxn00621_c), EC 2.7.7.39
   CTP + Glycerol-3-phosphate → PPi + CDPglycerol  (cytosol)

8. ethanolamine ammonia-lyase (acetaldehyde-forming) (rxn00539_c), EC 4.3.1.7
   Aminoethanol ⇌ NH3 + Acetaldehyde  (cytosol)
   Genes: 47715_._150_._peg_._25

9. ATP:choline phosphotransferase (rxn00751_c), EC 2.7.1.32
   ATP + Choline ⇌ ADP + H+ + Phosphocholine  (cytosol)
   Genes: 47715_._150_._peg_._1181

10. CTP:ethanolamine-phosphate cytidylyltransferase (rxn01479_c), EC 2.7.7.14
   CTP + Phosphoethanolamine ⇌ PPi + CDPethanolamine  (cytosol)
   Genes: 47715_._150_._peg_._2102

Genes: 47715_._150_._peg_._25, 47715_._150_._peg_._498, 47715_._150_._peg_._2631, 47715_._150_._peg_._2837, 47715_._150_._peg_._807, 47715_._150_._peg_._2102, 47715_._150_._peg_._1181, 47715_._150_._peg_._1381, 47715_._150_._peg_._1835